# Metabolic pathways - Pseudomonas silesiensis (part 3 of 11)
KEGG pathway psil01100
Organism: Pseudomonas silesiensis (Prokaryotes > Bacteria > other Gammaproteobacteria > Pseudomonas)
Projected from a reference pathway through KEGG orthologs, so not all of it need apply to this organism.

Leucine degradation, leucine => acetoacetate + acetyl-CoA (module M00036, complete in this genome)
Step 3: [Dihydrolipoyllysine-residue (2-methylpropanoyl)transferase] S-(3-methylbutanoyl)dihydrolipoyllysine <=> 3-Methylbutanoyl-CoA + Enzyme N6-(dihydrolipoyl)lysine. 3-Methylbutanoyl-CoA + Enzyme N6-(dihydrolipoyl)lysine <=> CoA + [Dihydrolipoyllysine-residue (2-methylpropanoyl)transferase] S-(3-methylbutanoyl)dihydrolipoyllysine (R04097, EC 2.3.1.168). Catalysed by 2-oxoisovalerate dehydrogenase E2 component (dihydrolipoyl transacylase): PMA3_15770.
Step 4: Enzyme N6-(dihydrolipoyl)lysine <=> Enzyme N6-(lipoyl)lysine. Reaction R07618 (PMA3_15775, PMA3_21230), as in step 6 of module M00009.
Step 5: From the product of step 3: 3-Methylbutanoyl-CoA <=> 3-Methylcrotonyl-CoA. 3-Methylbutanoyl-CoA + FAD <=> 3-Methylcrotonyl-CoA + FADH2 (R04095, EC 1.3.8.4, 1.3.8.7). Catalysed by acyl-CoA dehydrogenase: PMA3_07570, PMA3_13695, PMA3_18300; isovaleryl-CoA dehydrogenase: PMA3_08325.
Step 6: 3-Methylcrotonyl-CoA <=> 3-Methylglutaconyl-CoA. ATP + 3-Methylcrotonyl-CoA + HCO3- <=> ADP + Orthophosphate + 3-Methylglutaconyl-CoA (R04138, EC 6.4.1.4). Catalysed by 3-methylcrotonyl-CoA carboxylase alpha subunit: PMA3_08310; 3-methylcrotonyl-CoA carboxylase beta subunit: PMA3_08320.
Step 7: 3-Methylglutaconyl-CoA <=> (S)-3-Hydroxy-3-methylglutaryl-CoA. (S)-3-Hydroxy-3-methylglutaryl-CoA <=> 3-Methylglutaconyl-CoA + H2O (R02085, EC 4.2.1.18). Catalysed by methylglutaconyl-CoA hydratase: PMA3_08315.
Step 8: (S)-3-Hydroxy-3-methylglutaryl-CoA <=> Acetoacetate. (S)-3-Hydroxy-3-methylglutaryl-CoA <=> Acetyl-CoA + Acetoacetate (R01360, EC 4.1.3.4). Catalysed by hydroxymethylglutaryl-CoA lyase: PMA3_08340.

Ubiquinone biosynthesis, prokaryotes, chorismate (+ polyprenyl-PP) => ubiquinol (module M00117, complete in this genome)
Step 1: Chorismate <=> 4-Hydroxybenzoate. 4-Hydroxybenzoate + Pyruvate <=> Chorismate (R01302, EC 4.1.3.40). Catalysed by chorismate lyase: PMA3_29625.
Step 2: 4-Hydroxybenzoate + all-trans-Polyprenyl diphosphate <=> 4-Hydroxy-3-polyprenylbenzoate. all-trans-Polyprenyl diphosphate + 4-Hydroxybenzoate <=> 4-Hydroxy-3-polyprenylbenzoate + Diphosphate (R05000, EC 2.5.1.39). Catalysed by 4-hydroxybenzoate polyprenyltransferase: ubiA (PMA3_29630).
Step 3: 4-Hydroxy-3-polyprenylbenzoate <=> 2-Polyprenylphenol. 2-Polyprenylphenol + CO2 <=> 4-Hydroxy-3-polyprenylbenzoate (R04985, EC 4.1.1.98). Catalysed by 4-hydroxy-3-polyprenylbenzoate decarboxylase: PMA3_29075; flavin prenyltransferase: PMA3_09825, PMA3_26665.
Step 4: 2-Polyprenylphenol <=> 2-Polyprenyl-6-hydroxyphenol. 2-Polyprenylphenol + NADPH + H+ + Oxygen <=> 2-Polyprenyl-6-hydroxyphenol + NADP+ + H2O (R08768, EC 1.14.13.240). Catalysed by 2-polyprenylphenol 6-hydroxylase: PMA3_29000.
Step 5: 2-Polyprenyl-6-hydroxyphenol <=> 2-Polyprenyl-6-methoxyphenol. 2-Polyprenyl-6-hydroxyphenol + S-Adenosyl-L-methionine <=> 2-Polyprenyl-6-methoxyphenol + S-Adenosyl-L-homocysteine (R08769, EC 2.1.1.222). Catalysed by 2-polyprenyl-6-hydroxyphenyl methylase / 3-demethylubiquinone-9 3-methyltransferase: PMA3_20970.
Step 6: 2-Polyprenyl-6-methoxyphenol <=> 2-Methoxy-6-all-trans-polyprenyl-1,4-benzoquinol. 2-Polyprenyl-6-methoxyphenol + Oxygen <=> 2-Methoxy-6-all-trans-polyprenyl-1,4-benzoquinol + H2O (R12658, EC 1.14.13.-). Catalysed by 2-octaprenyl-6-methoxyphenol hydroxylase: PMA3_29005.
Step 7: 2-Methoxy-6-all-trans-polyprenyl-1,4-benzoquinol <=> 5-Methoxy-2-methyl-3-(all-trans-polyprenyl)benzene-1,4-diol. S-Adenosyl-L-methionine + 2-Methoxy-6-all-trans-polyprenyl-1,4-benzoquinol <=> S-Adenosyl-L-homocysteine + 5-Methoxy-2-methyl-3-(all-trans-polyprenyl)benzene-1,4-diol (R09737, EC 2.1.1.201). Catalysed by demethylmenaquinone methyltransferase / 2-methoxy-6-polyprenyl-1,4-benzoquinol methylase: ubiE (PMA3_01390).
Step 8: 5-Methoxy-2-methyl-3-(all-trans-polyprenyl)benzene-1,4-diol <=> 3-Demethylubiquinol. 5-Methoxy-2-methyl-3-(all-trans-polyprenyl)benzene-1,4-diol + Reduced acceptor + Oxygen <=> 3-Demethylubiquinol + Acceptor + H2O (R12067, EC 1.14.99.60). Catalysed by 3-demethoxyubiquinol 3-hydroxylase: PMA3_27430.
Step 9: 3-Demethylubiquinol <=> Ubiquinol. S-Adenosyl-L-methionine + 3-Demethylubiquinol <=> S-Adenosyl-L-homocysteine + Ubiquinol (R12657, EC 2.1.1.64). Catalysed by 2-polyprenyl-6-hydroxyphenyl methylase / 3-demethylubiquinone-9 3-methyltransferase: PMA3_20970.

Lysine degradation, bacteria, L-lysine => glutarate => succinate/acetyl-CoA (module M00957, complete in this genome)
Step 1: L-Lysine <=> 5-Aminopentanamide. L-Lysine + Oxygen <=> 5-Aminopentanamide + CO2 + H2O (R00449, EC 1.13.12.2). Catalysed by lysine 2-monooxygenase: PMA3_27685.
Step 2: 5-Aminopentanamide <=> 5-Aminopentanoate. 5-Aminopentanamide + H2O <=> 5-Aminopentanoate + Ammonia (R02273, EC 3.5.1.30). Catalysed by 5-aminopentanamidase: PMA3_27690.
Step 3: 5-Aminopentanoate <=> 5-Oxopentanoate. 5-Aminopentanoate + 2-Oxoglutarate <=> 5-Oxopentanoate + L-Glutamate (R02274, EC 2.6.1.48). Catalysed by 5-aminovalerate/4-aminobutyrate aminotransferase: PMA3_00540.
Step 4: 5-Oxopentanoate <=> Glutarate. 5-Oxopentanoate + NAD+ + H2O <=> Glutarate + NADH + H+ (R02401, EC 1.2.1.20). Catalysed by succinate-semialdehyde dehydrogenase / glutarate-semialdehyde dehydrogenase: gabD (PMA3_00535).
Step 5: Glutarate + 2-Oxoglutarate <=> (S)-2-Hydroxyglutarate + Succinate. Reaction R12216. No gene is listed for this step.
Step 6: (S)-2-Hydroxyglutarate <=> 2-Oxoglutarate. Reaction R12217. No gene is listed for this step.
Step 7: From the product of step 4: Glutarate <=> Glutaryl-CoA. Glutarate + Succinyl-CoA <=> Glutaryl-CoA + Succinate (R13035, EC 2.8.3.-). Catalysed by glutaryl-CoA transferase: PMA3_00280.
Step 8: Glutaryl-CoA <=> Crotonoyl-CoA. Glutaryl-CoA + Electron-transferring flavoprotein <=> Crotonoyl-CoA + Reduced electron-transferring flavoprotein + CO2 (R02488, EC 1.3.8.6). Catalysed by glutaryl-CoA dehydrogenase: PMA3_00275, PMA3_18640.
Step 9: Crotonoyl-CoA <=> (S)-3-Hydroxybutanoyl-CoA. Reaction R03026 (PMA3_11605, PMA3_18680, PMA3_20690, fadB), as in step 26 of module M00087.
Step 10: (S)-3-Hydroxybutanoyl-CoA <=> Acetoacetyl-CoA. Reaction R01975 (PMA3_20690, fadB), as in step 27 of module M00087.
Step 11: Acetoacetyl-CoA <=> Acetyl-CoA. Reaction R00238 (PMA3_02660, PMA3_11840, PMA3_11860, PMA3_13885, PMA3_14835, PMA3_17210, PMA3_17410, PMA3_20695, PMA3_06875, fadA), as in step 28 of module M00087.

Methylcitrate cycle (module M00982, complete in this genome)
Step 1: Oxaloacetate + Propanoyl-CoA <=> 2-Methylcitrate. 2-Methylcitrate + CoA <=> Propanoyl-CoA + Oxaloacetate + H2O (R00931, EC 2.3.3.5). Catalysed by 2-methylcitrate synthase: PMA3_20480.
Step 2: 2-Methylcitrate <=> 2-Methyl-trans-aconitate. 2-Methylcitrate <=> 2-Methyl-trans-aconitate + H2O (R11263, EC 4.2.1.117). Catalysed by 2-methylcitrate dehydratase (2-methyl-trans-aconitate forming): PMA3_20475.
Step 3: 2-Methyl-trans-aconitate <=> (Z)-But-2-ene-1,2,3-tricarboxylate (R11264, EC 5.3.3.-). Catalysed by 2-methylaconitate isomerase: PMA3_20470.
- Alternative to steps 2-3: 2-Methylcitrate <=> (Z)-But-2-ene-1,2,3-tricarboxylate. 2-Methylcitrate <=> (Z)-But-2-ene-1,2,3-tricarboxylate + H2O (R04424, EC 4.2.1.79). Catalysed by 2-methylcitrate dehydratase: prpD (PMA3_20465).
Step 4: (Z)-But-2-ene-1,2,3-tricarboxylate <=> (2S,3R)-3-Hydroxybutane-1,2,3-tricarboxylate. (2S,3R)-3-Hydroxybutane-1,2,3-tricarboxylate <=> (Z)-But-2-ene-1,2,3-tricarboxylate + H2O (R04425, EC 4.2.1.99). Catalysed by aconitate hydratase 2 / 2-methylisocitrate dehydratase: PMA3_15500; aconitate hydratase A / 2-methylisocitrate dehydratase: PMA3_08540.
Step 5: (2S,3R)-3-Hydroxybutane-1,2,3-tricarboxylate <=> Succinate. (2S,3R)-3-Hydroxybutane-1,2,3-tricarboxylate <=> Pyruvate + Succinate (R00409, EC 4.1.3.30). Catalysed by isocitrate/methylisocitrate lyase: PMA3_19645; methylisocitrate lyase: prpB (PMA3_20485).
Step 6: Succinate <=> Fumarate. Reaction R02164 (sdhA, sdhB, PMA3_21260, PMA3_21255), as in step 8 of module M00009.
Step 7: Fumarate <=> (S)-Malate. Reaction R01082 (PMA3_23445, PMA3_06890, aspA), as in step 9 of module M00009.
Step 8: (S)-Malate <=> Oxaloacetate. Reaction R00361 (PMA3_03865, PMA3_17085), as in step 10 of module M00009.

Deoxyribonucleotide biosynthesis, ADP/GDP/CDP/UDP => dATP/dGTP/dCTP/dUTP (module M00053, complete in this genome)
Step 1: ADP <=> dADP. dADP + Thioredoxin disulfide + H2O <=> Thioredoxin + ADP (R02017, EC 1.17.4.1). Catalysed by ribonucleoside-diphosphate reductase alpha chain: PMA3_05815; ribonucleoside-diphosphate reductase beta chain: PMA3_05570.
Step 2: dADP <=> dATP. ATP + dADP <=> ADP + dATP (R01137, EC 2.7.4.6). Catalysed by nucleoside-diphosphate kinase: PMA3_24215.
Step 3: New starting compound: GDP <=> dGDP. dGDP + Thioredoxin disulfide + H2O <=> GDP + Thioredoxin (R02019, EC 1.17.4.1). Catalysed by ribonucleoside-diphosphate reductase alpha chain: PMA3_05815; ribonucleoside-diphosphate reductase beta chain: PMA3_05570.
Step 4: dGDP <=> dGTP. ATP + dGDP <=> ADP + dGTP (R01857, EC 2.7.4.6). Catalysed by nucleoside-diphosphate kinase: PMA3_24215.
Step 5: New starting compound: CDP <=> dCDP. dCDP + Thioredoxin disulfide + H2O <=> Thioredoxin + CDP (R02024, EC 1.17.4.1). Catalysed by ribonucleoside-diphosphate reductase alpha chain: PMA3_05815; ribonucleoside-diphosphate reductase beta chain: PMA3_05570.
Step 6: dCDP <=> dCTP. ATP + dCDP <=> ADP + dCTP (R02326, EC 2.7.4.6). Catalysed by nucleoside-diphosphate kinase: PMA3_24215.
Step 7: New starting compound: UDP <=> dUDP. dUDP + Thioredoxin disulfide + H2O <=> Thioredoxin + UDP (R02018, EC 1.17.4.1). Catalysed by ribonucleoside-diphosphate reductase alpha chain: PMA3_05815; ribonucleoside-diphosphate reductase beta chain: PMA3_05570.
Step 8: dUDP <=> dUTP. ATP + dUDP <=> ADP + dUTP (R02331, EC 2.7.4.6). Catalysed by nucleoside-diphosphate kinase: PMA3_24215.

Gluconeogenesis, oxaloacetate => fructose-6P (module M00003, complete in this genome)
Step 1: Oxaloacetate <=> Phosphoenolpyruvate. ATP + Oxaloacetate <=> ADP + Phosphoenolpyruvate + CO2 (R00341, EC 4.1.1.49). Catalysed by phosphoenolpyruvate carboxykinase (ATP): PMA3_00830.
Step 2: Phosphoenolpyruvate <=> 2-Phospho-D-glycerate. 2-Phospho-D-glycerate <=> Phosphoenolpyruvate + H2O (R00658, EC 4.2.1.11). Catalysed by enolase 1/2/3: eno (PMA3_04920).
Step 3: 2-Phospho-D-glycerate <=> 3-Phospho-D-glycerate (R01518, EC 5.4.2.12). Catalysed by 2,3-bisphosphoglycerate-independent phosphoglycerate mutase: PMA3_01130.
Step 4: 3-Phospho-D-glycerate <=> 3-Phospho-D-glyceroyl phosphate. ATP + 3-Phospho-D-glycerate <=> ADP + 3-Phospho-D-glyceroyl phosphate (R01512, EC 2.7.2.3). Catalysed by phosphoglycerate kinase: PMA3_28185.
Step 5: 3-Phospho-D-glyceroyl phosphate <=> D-Glyceraldehyde 3-phosphate. D-Glyceraldehyde 3-phosphate + Orthophosphate + NAD+ <=> 3-Phospho-D-glyceroyl phosphate + NADH + H+ (R01061, EC 1.2.1.12). Catalysed by glyceraldehyde 3-phosphate dehydrogenase (phosphorylating): PMA3_08665, gapA (PMA3_23105).
Step 6: D-Glyceraldehyde 3-phosphate <=> Glycerone phosphate (R01015, EC 5.3.1.1). Catalysed by triosephosphate isomerase (TIM): PMA3_25500.
Step 7: Glycerone phosphate + D-Glyceraldehyde 3-phosphate <=> D-Fructose 1,6-bisphosphate. D-Fructose 1,6-bisphosphate <=> Glycerone phosphate + D-Glyceraldehyde 3-phosphate (R01068, EC 4.1.2.13). Catalysed by fructose-bisphosphate aldolase, class II: PMA3_28170.
Step 8: D-Fructose 1,6-bisphosphate <=> D-Fructose 6-phosphate. D-Fructose 1,6-bisphosphate + H2O <=> D-Fructose 6-phosphate + Orthophosphate (R00762, EC 3.1.3.11). Catalysed by fructose-1,6-bisphosphatase I: PMA3_01225.

Benzoate degradation, benzoate => catechol / methylbenzoate => methylcatechol (module M00551, complete in this genome)
Step 1: Benzoate <=> (1R,6S)-1,6-Dihydroxycyclohexa-2,4-diene-1-carboxylate. Benzoate + NADH + H+ + Oxygen <=> (1R,6S)-1,6-Dihydroxycyclohexa-2,4-diene-1-carboxylate + NAD+ (R05621, EC 1.14.12.10). Catalysed by benzoate/toluate 1,2-dioxygenase subunit alpha: PMA3_10975; benzoate/toluate 1,2-dioxygenase subunit beta: PMA3_10980; benzoate/toluate 1,2-dioxygenase reductase component: PMA3_10985.
Step 2: (1R,6S)-1,6-Dihydroxycyclohexa-2,4-diene-1-carboxylate <=> Catechol. (1R,6S)-1,6-Dihydroxycyclohexa-2,4-diene-1-carboxylate + NAD+ <=> Catechol + NADH + CO2 + H+ (R00813, EC 1.3.1.25). Catalysed by dihydroxycyclohexadiene carboxylate dehydrogenase: benD (PMA3_10990).
Step 3: New starting compound: Toluate <=> cis-1,2-Dihydroxy-4-methylcyclohexa-3,5-diene-1-carboxylate. Toluate + Oxygen + NADH + H+ <=> cis-1,2-Dihydroxy-4-methylcyclohexa-3,5-diene-1-carboxylate + NAD+ (R05290, EC 1.14.12.-). Catalysed by benzoate/toluate 1,2-dioxygenase subunit alpha: PMA3_10975; benzoate/toluate 1,2-dioxygenase subunit beta: PMA3_10980; benzoate/toluate 1,2-dioxygenase reductase component: PMA3_10985.
Step 4: cis-1,2-Dihydroxy-4-methylcyclohexa-3,5-diene-1-carboxylate <=> 4-Methylcatechol. cis-1,2-Dihydroxy-4-methylcyclohexa-3,5-diene-1-carboxylate + NAD+ <=> 4-Methylcatechol + CO2 + NADH + H+ (R05292, EC 1.3.1.67). Catalysed by dihydroxycyclohexadiene carboxylate dehydrogenase: benD.
Step 5: New starting compound: o-Toluate <=> 1,2-Dihydroxy-6-methylcyclohexa-3,5-dienecarboxylate. o-Toluate + Oxygen + NADH + H+ <=> 1,2-Dihydroxy-6-methylcyclohexa-3,5-dienecarboxylate + NAD+ (R05428, EC 1.14.12.-). Catalysed by benzoate/toluate 1,2-dioxygenase subunit alpha: PMA3_10975; benzoate/toluate 1,2-dioxygenase subunit beta: PMA3_10980; benzoate/toluate 1,2-dioxygenase reductase component: PMA3_10985.
Step 6: 1,2-Dihydroxy-6-methylcyclohexa-3,5-dienecarboxylate <=> 2,3-Dihydroxytoluene. 1,2-Dihydroxy-6-methylcyclohexa-3,5-dienecarboxylate + NAD+ <=> 2,3-Dihydroxytoluene + NADH + CO2 + H+ (R05314, EC 1.3.1.68). Catalysed by dihydroxycyclohexadiene carboxylate dehydrogenase: benD.
Step 7: New starting compound: m-Methylbenzoate <=> 1,6-Dihydroxy-5-methylcyclohexa-2,4-dienecarboxylate. m-Methylbenzoate + NADH + Oxygen + H+ <=> 1,6-Dihydroxy-5-methylcyclohexa-2,4-dienecarboxylate + NAD+ (R05665, EC 1.14.12.-). Catalysed by benzoate/toluate 1,2-dioxygenase subunit alpha: PMA3_10975; benzoate/toluate 1,2-dioxygenase subunit beta: PMA3_10980; benzoate/toluate 1,2-dioxygenase reductase component: PMA3_10985.
Step 8: 1,6-Dihydroxy-5-methylcyclohexa-2,4-dienecarboxylate <=> 2,3-Dihydroxytoluene. 1,6-Dihydroxy-5-methylcyclohexa-2,4-dienecarboxylate + NAD+ <=> 2,3-Dihydroxytoluene + CO2 + NADH + H+ (R05309, EC 1.3.1.-). Catalysed by dihydroxycyclohexadiene carboxylate dehydrogenase: benD.

Siroheme biosynthesis, glutamyl-tRNA => siroheme (module M00846, complete in this genome)
Step 1: L-Glutamyl-tRNA(Glu) <=> (S)-4-Amino-5-oxopentanoate. Reaction R04109 (PMA3_03760), as in step 2 of module M00121.
Step 2: (S)-4-Amino-5-oxopentanoate <=> 5-Aminolevulinate. Reaction R02272 (PMA3_02730), as in step 3 of module M00121.
Step 3: 5-Aminolevulinate <=> Porphobilinogen. Reaction R00036 (PMA3_29125), as in step 4 of module M00121.
Step 4: Porphobilinogen <=> Hydroxymethylbilane. Reaction R00084 (PMA3_29210), as in step 5 of module M00121.
Step 5: Hydroxymethylbilane <=> Uroporphyrinogen III. Reaction R03165 (PMA3_29205), as in step 6 of module M00121.
Step 6: Uroporphyrinogen III <=> Precorrin 2. 2 S-Adenosyl-L-methionine + Uroporphyrinogen III <=> 2 S-Adenosyl-L-homocysteine + Precorrin 2 (R03194, EC 2.1.1.107). Catalysed by uroporphyrin-III C-methyltransferase / precorrin-2 dehydrogenase / sirohydrochlorin ferrochelatase: PMA3_19535; uroporphyrin-III C-methyltransferase: PMA3_16350, PMA3_20415; uroporphyrin-III C-methyltransferase: PMA3_29200.
Step 7: Precorrin 2 <=> Sirohydrochlorin. Precorrin 2 + NAD+ <=> Sirohydrochlorin + NADH + H+ (R03947, EC 1.3.1.76). Catalysed by uroporphyrin-III C-methyltransferase / precorrin-2 dehydrogenase / sirohydrochlorin ferrochelatase: PMA3_19535.
Step 8: Sirohydrochlorin <=> Siroheme. Siroheme + 2 H+ <=> Fe2+ + Sirohydrochlorin (R02864, EC 4.99.1.4). Catalysed by uroporphyrin-III C-methyltransferase / precorrin-2 dehydrogenase / sirohydrochlorin ferrochelatase: PMA3_19535.

Ubiquinone biosynthesis, O2-independent, prokaryotes, chorismate (+ polyprenyl-PP) => ubiquinol (module M00989, complete in this genome)
Step 1: Chorismate <=> 4-Hydroxybenzoate. Reaction R01302 (PMA3_29625), as in step 1 of module M00117.
Step 2: 4-Hydroxybenzoate + all-trans-Polyprenyl diphosphate <=> 4-Hydroxy-3-polyprenylbenzoate. Reaction R05000 (ubiA), as in step 2 of module M00117.
Step 3: 4-Hydroxy-3-polyprenylbenzoate <=> 2-Polyprenylphenol. Reaction R04985 (PMA3_29075, PMA3_09825, PMA3_26665), as in step 3 of module M00117.
Step 4: 2-Polyprenylphenol <=> 2-Polyprenyl-6-hydroxyphenol. 2-Polyprenylphenol + Prephenate + Acceptor <=> 2-Polyprenyl-6-hydroxyphenol + Phenylpyruvate + CO2 + Reduced acceptor (R13439, EC 1.97.1.15). Catalysed by 2-(all-trans-polyprenyl)phenol 6-hydroxylase (prephenate) UbiU: PMA3_16225; 2-(all-trans-polyprenyl)phenol 6-hydroxylase (prephenate) UbiV: PMA3_16220.
Step 5: 2-Polyprenyl-6-hydroxyphenol <=> 2-Polyprenyl-6-methoxyphenol. Reaction R08769 (PMA3_20970), as in step 5 of module M00117.
Step 6: 2-Polyprenyl-6-methoxyphenol <=> 2-Methoxy-6-all-trans-polyprenyl-1,4-benzoquinol. 2-Polyprenyl-6-methoxyphenol + Prephenate + Acceptor <=> 2-Methoxy-6-all-trans-polyprenyl-1,4-benzoquinol + Phenylpyruvate + CO2 + Reduced acceptor (R13440, EC 1.97.1.15). Catalysed by 2-(all-trans-polyprenyl)phenol 6-hydroxylase (prephenate) UbiU: PMA3_16225; 2-(all-trans-polyprenyl)phenol 6-hydroxylase (prephenate) UbiV: PMA3_16220.
Step 7: 2-Methoxy-6-all-trans-polyprenyl-1,4-benzoquinol <=> 5-Methoxy-2-methyl-3-(all-trans-polyprenyl)benzene-1,4-diol. Reaction R09737 (ubiE), as in step 7 of module M00117.
Step 8: 5-Methoxy-2-methyl-3-(all-trans-polyprenyl)benzene-1,4-diol <=> 3-Demethylubiquinol. 5-Methoxy-2-methyl-3-(all-trans-polyprenyl)benzene-1,4-diol + Prephenate + Acceptor <=> 3-Demethylubiquinol + Phenylpyruvate + CO2 + Reduced acceptor (R13441, EC 1.97.1.15). Catalysed by 2-(all-trans-polyprenyl)phenol 6-hydroxylase (prephenate) UbiU: PMA3_16225; 2-(all-trans-polyprenyl)phenol 6-hydroxylase (prephenate) UbiV: PMA3_16220.
Step 9: 3-Demethylubiquinol <=> Ubiquinol. Reaction R12657 (PMA3_20970), as in step 9 of module M00117.

PreQ1 biosynthesis, GTP => 7-Aminomethyl-7-deazaguanine (module M00988, complete in this genome)
Step 1: GTP <=> Formamidopyrimidine nucleoside triphosphate. Reaction R00428 (PMA3_07845, PMA3_24875), as in step 1 of module M00126.
Step 2: Formamidopyrimidine nucleoside triphosphate <=> 2,5-Diaminopyrimidine nucleoside triphosphate. Reaction R05046 (PMA3_07845, PMA3_24875), as in step 2 of module M00126.
Step 3: 2,5-Diaminopyrimidine nucleoside triphosphate <=> 2,5-Diamino-6-(5'-triphosphoryl-3',4'-trihydroxy-2'-oxopentyl)-amino-4-oxopyrimidine. Reaction R05048 (PMA3_07845, PMA3_24875), as in step 3 of module M00126.
Step 4: 2,5-Diamino-6-(5'-triphosphoryl-3',4'-trihydroxy-2'-oxopentyl)-amino-4-oxopyrimidine <=> 7,8-Dihydroneopterin 3'-triphosphate. Reaction R04639 (PMA3_07845, PMA3_24875), as in step 4 of module M00126.
Step 5: 7,8-Dihydroneopterin 3'-triphosphate <=> 6-Carboxy-5,6,7,8-tetrahydropterin. 7,8-Dihydroneopterin 3'-triphosphate + H2O <=> 6-Carboxy-5,6,7,8-tetrahydropterin + Acetaldehyde + Triphosphate (R09959, EC 4.1.2.50). Catalysed by 6-pyruvoyltetrahydropterin/6-carboxytetrahydropterin synthase: PMA3_19955.
Step 6: 6-Carboxy-5,6,7,8-tetrahydropterin <=> 7-Carboxy-7-carbaguanine. 6-Carboxy-5,6,7,8-tetrahydropterin <=> 7-Carboxy-7-carbaguanine + Ammonia (R10002, EC 4.3.99.3). Catalysed by 7-carboxy-7-deazaguanine synthase: PMA3_23200.
Step 7: 7-Carboxy-7-carbaguanine <=> 7-Cyano-7-carbaguanine. 2 ATP + Ammonia + 7-Carboxy-7-carbaguanine <=> 2 AMP + 2 Diphosphate + 7-Cyano-7-carbaguanine (R09978, EC 6.3.4.20). Catalysed by 7-cyano-7-deazaguanine synthase: PMA3_01580, PMA3_23195.
Step 8: 7-Cyano-7-carbaguanine <=> 7-Aminomethyl-7-carbaguanine. 7-Aminomethyl-7-carbaguanine + 2 NADP+ <=> 7-Cyano-7-carbaguanine + 2 NADPH + 2 H+ (R07605, EC 1.7.1.13). Catalysed by 7-cyano-7-deazaguanine reductase: PMA3_08720.

Shikimate pathway, phosphoenolpyruvate + erythrose-4P => chorismate (module M00022, complete in this genome)
Step 1: Phosphoenolpyruvate + D-Erythrose 4-phosphate <=> 2-Dehydro-3-deoxy-D-arabino-heptonate 7-phosphate. Phosphoenolpyruvate + D-Erythrose 4-phosphate + H2O <=> 2-Dehydro-3-deoxy-D-arabino-heptonate 7-phosphate + Orthophosphate (R01826, EC 2.5.1.54). Catalysed by 3-deoxy-7-phosphoheptulonate synthase: PMA3_07635, PMA3_07710, PMA3_12405.
Step 2: 2-Dehydro-3-deoxy-D-arabino-heptonate 7-phosphate <=> 3-Dehydroquinate. 2-Dehydro-3-deoxy-D-arabino-heptonate 7-phosphate <=> 3-Dehydroquinate + Orthophosphate (R03083, EC 4.2.3.4). Catalysed by 3-dehydroquinate synthase: PMA3_01515.
Step 3: 3-Dehydroquinate <=> 3-Dehydroshikimate. 3-Dehydroquinate <=> 3-Dehydroshikimate + H2O (R03084, EC 4.2.1.10). Catalysed by 3-dehydroquinate dehydratase II: PMA3_02570, PMA3_02965.
Step 4: 3-Dehydroshikimate <=> Shikimate. Shikimate + NADP+ <=> 3-Dehydroshikimate + NADPH + H+ (R02413, EC 1.1.1.25). Catalysed by shikimate dehydrogenase: PMA3_08050, aroE (PMA3_30180).
Step 5: Shikimate <=> Shikimate 3-phosphate. ATP + Shikimate <=> ADP + Shikimate 3-phosphate (R02412, EC 2.7.1.71). Catalysed by shikimate kinase: PMA3_01510.
Step 6: Shikimate 3-phosphate <=> 5-O-(1-Carboxyvinyl)-3-phosphoshikimate. Phosphoenolpyruvate + Shikimate 3-phosphate <=> Orthophosphate + 5-O-(1-Carboxyvinyl)-3-phosphoshikimate (R03460, EC 2.5.1.19). Catalysed by cyclohexadieny/prephenate dehydrogenase / 3-phosphoshikimate 1-carboxyvinyltransferase: PMA3_20935.
Step 7: 5-O-(1-Carboxyvinyl)-3-phosphoshikimate <=> Chorismate. 5-O-(1-Carboxyvinyl)-3-phosphoshikimate <=> Chorismate + Orthophosphate (R01714, EC 4.2.3.5). Catalysed by chorismate synthase: PMA3_07880.

NAD biosynthesis, aspartate => quinolinate => NAD (module M00115, complete in this genome)
Step 1: L-Aspartate <=> Iminoaspartate. L-Aspartate + Oxygen <=> Iminoaspartate + Hydrogen peroxide (R00481, EC 1.4.3.16). Catalysed by L-aspartate oxidase: PMA3_22530. Alternatively: L-Aspartate + NAD+ <=> Iminoaspartate + NADH + H+ (R07410, EC 1.4.1.21). Catalysed by aspartate dehydrogenase: PMA3_18860. Alternatively: L-Aspartate + NADP+ <=> Iminoaspartate + NADPH + H+ (R07407, EC 1.4.1.21). Catalysed by aspartate dehydrogenase: PMA3_18860.
Step 2: Iminoaspartate <=> Quinolinate. Quinolinate + 2 H2O + Orthophosphate <=> Iminoaspartate + Glycerone phosphate (R04292, EC 2.5.1.72). Catalysed by quinolinate synthase: PMA3_23185.
Step 3: Quinolinate <=> Nicotinate D-ribonucleotide. Nicotinate D-ribonucleotide + Diphosphate + CO2 <=> Quinolinate + 5-Phospho-alpha-D-ribose 1-diphosphate (R03348, EC 2.4.2.19). Catalysed by nicotinate-nucleotide pyrophosphorylase (carboxylating): PMA3_25435.
Step 4: Nicotinate D-ribonucleotide <=> Deamino-NAD+. ATP + Nicotinate D-ribonucleotide <=> Diphosphate + Deamino-NAD+ (R03005, EC 2.7.7.18). Catalysed by nicotinate-nucleotide adenylyltransferase: PMA3_26590.
Step 5: Deamino-NAD+ <=> NAD+. ATP + Deamino-NAD+ + Ammonia <=> AMP + Diphosphate + NAD+ (R00189, EC 6.3.1.5). Catalysed by NAD+ synthase: nadE (PMA3_02205).

Pyridoxal phosphate biosynthesis, erythrose-4P => pyridoxal-P (module M00124, complete in this genome)
Step 1: D-Erythrose 4-phosphate <=> 4-Phospho-D-erythronate. D-Erythrose 4-phosphate + NAD+ + H2O <=> 4-Phospho-D-erythronate + NADH + H+ (R01825, EC 1.2.1.72). Catalysed by D-erythrose 4-phosphate dehydrogenase: gapA (PMA3_28190).
Step 2: 4-Phospho-D-erythronate <=> 2-Oxo-3-hydroxy-4-phosphobutanoate. 4-Phospho-D-erythronate + NAD+ <=> 2-Oxo-3-hydroxy-4-phosphobutanoate + NADH + H+ (R04210, EC 1.1.1.290). Catalysed by erythronate-4-phosphate dehydrogenase: PMA3_08560.
Step 3: 2-Oxo-3-hydroxy-4-phosphobutanoate <=> O-Phospho-4-hydroxy-L-threonine. O-Phospho-4-hydroxy-L-threonine + 2-Oxoglutarate <=> 2-Oxo-3-hydroxy-4-phosphobutanoate + L-Glutamate (R05085, EC 2.6.1.52). Catalysed by phosphoserine aminotransferase: PMA3_20950.
Step 4: O-Phospho-4-hydroxy-L-threonine <=> 2-Amino-3-oxo-4-phosphonooxybutyrate. O-Phospho-4-hydroxy-L-threonine + NAD+ <=> 2-Amino-3-oxo-4-phosphonooxybutyrate + NADH + H+ (R05681, EC 1.1.1.262). Catalysed by 4-hydroxythreonine-4-phosphate dehydrogenase: PMA3_27545.
Step 5: 2-Amino-3-oxo-4-phosphonooxybutyrate <=> 3-Amino-2-oxopropyl phosphate. 2-Amino-3-oxo-4-phosphonooxybutyrate <=> 3-Amino-2-oxopropyl phosphate + CO2 (R07406, EC 1.1.1.262). Catalysed by 4-hydroxythreonine-4-phosphate dehydrogenase: PMA3_27545.
Step 6: 3-Amino-2-oxopropyl phosphate <=> Pyridoxine phosphate. 3-Amino-2-oxopropyl phosphate + 1-Deoxy-D-xylulose 5-phosphate <=> Pyridoxine phosphate + Orthophosphate + 2 H2O (R05838, EC 2.6.99.2). Catalysed by pyridoxine 5-phosphate synthase: PMA3_04385.
Step 7: Pyridoxine phosphate <=> Pyridoxal phosphate. Pyridoxine phosphate + Oxygen <=> Hydrogen peroxide + Pyridoxal phosphate (R00278, EC 1.4.3.5). Catalysed by pyridoxamine 5'-phosphate oxidase: PMA3_05255, PMA3_16240.

Betaine degradation, bacteria, betaine => pyruvate (module M00975, complete in this genome)
Step 1: Betaine <=> N,N-Dimethylglycine. Betaine + NADH + H+ + Oxygen <=> N,N-Dimethylglycine + NAD+ + Formaldehyde + H2O (R13016, EC 1.14.13.251). Catalysed by glycine betaine monooxygenase A: PMA3_10035, PMA3_10235, PMA3_14205, PMA3_27970; glycine betaine monooxygenase B: PMA3_10030, PMA3_14200, PMA3_27965.
Step 2: N,N-Dimethylglycine <=> Sarcosine. N,N-Dimethylglycine + 2 Oxidized ferredoxin + H2O <=> Sarcosine + Formaldehyde + 2 Reduced ferredoxin + 2 H+ (R13028, EC 1.5.7.3). Catalysed by N,N-dimethylglycine/sarcosine dehydrogenase: PMA3_27995; N,N-dimethylglycine/sarcosine dehydrogenase ferredoxin subunit: PMA3_27990; N,N-dimethylglycine/sarcosine catabolism electron transfer flavoprotein subunit alpha: PMA3_27985; N,N-dimethylglycine/sarcosine catabolism electron transfer flavoprotein subunit beta: PMA3_27980.
Step 3: Sarcosine <=> Glycine. Sarcosine + H2O + Oxygen <=> Glycine + Formaldehyde + Hydrogen peroxide (R00610, EC 1.5.3.1). Catalysed by sarcosine oxidase, subunit alpha: PMA3_11055, PMA3_27930; sarcosine oxidase, subunit beta: PMA3_11065, PMA3_27940; sarcosine oxidase, subunit delta: PMA3_11060, PMA3_27935; sarcosine oxidase, subunit gamma: PMA3_11050, PMA3_27925. Alternatively: Sarcosine + Tetrahydrofolate + Oxygen <=> Glycine + 5,10-Methylenetetrahydrofolate + Hydrogen peroxide (R12967, EC 1.5.3.24). Catalysed by sarcosine oxidase, subunit alpha: PMA3_11055, PMA3_27930; sarcosine oxidase, subunit beta: PMA3_11065, PMA3_27940; sarcosine oxidase, subunit delta: PMA3_11060, PMA3_27935; sarcosine oxidase, subunit gamma: PMA3_11050, PMA3_27925. Alternatively: Sarcosine + 2 Oxidized ferredoxin + H2O <=> Glycine + Formaldehyde + 2 Reduced ferredoxin + 2 H+ (R13029, EC 1.5.7.3). Catalysed by N,N-dimethylglycine/sarcosine dehydrogenase: PMA3_27995; N,N-dimethylglycine/sarcosine dehydrogenase ferredoxin subunit: PMA3_27990; N,N-dimethylglycine/sarcosine catabolism electron transfer flavoprotein subunit alpha: PMA3_27985; N,N-dimethylglycine/sarcosine catabolism electron transfer flavoprotein subunit beta: PMA3_27980.
Step 4: Glycine <=> L-Serine. 5,10-Methylenetetrahydrofolate + Glycine + H2O <=> Tetrahydrofolate + L-Serine (R00945, EC 2.1.2.1). Catalysed by glycine hydroxymethyltransferase: glyA (PMA3_03085), glyA (PMA3_17270), glyA (PMA3_27945).
Step 5: L-Serine <=> Pyruvate. L-Serine <=> Pyruvate + Ammonia (R00220, EC 4.3.1.17, 4.3.1.19). Catalysed by L-serine dehydratase: PMA3_23165, PMA3_24765, PMA3_28070; threonine dehydratase: PMA3_18160, PMA3_28755; L-serine/L-threonine ammonia-lyase: PMA3_10720.

UDP-MurNAc biosynthesis, Fru-6P => UDP-MurNAc (module M00995, complete in this genome)
Step 1: D-Fructose 6-phosphate <=> D-Glucosamine 6-phosphate. L-Glutamine + D-Fructose 6-phosphate <=> L-Glutamate + D-Glucosamine 6-phosphate (R00768, EC 2.6.1.16). Catalysed by glutamine---fructose-6-phosphate transaminase (isomerizing): PMA3_29960.
Step 2: D-Glucosamine 6-phosphate <=> alpha-D-Glucosamine 1-phosphate. alpha-D-Glucosamine 1-phosphate <=> D-Glucosamine 6-phosphate (R02060, EC 5.4.2.10). Catalysed by phosphoglucosamine mutase: glmM (PMA3_25505).
Step 3: alpha-D-Glucosamine 1-phosphate <=> N-Acetyl-alpha-D-glucosamine 1-phosphate. Acetyl-CoA + alpha-D-Glucosamine 1-phosphate <=> CoA + N-Acetyl-alpha-D-glucosamine 1-phosphate (R05332, EC 2.3.1.157). Catalysed by bifunctional UDP-N-acetylglucosamine pyrophosphorylase / glucosamine-1-phosphate N-acetyltransferase: glmU (PMA3_29970).
Step 4: N-Acetyl-alpha-D-glucosamine 1-phosphate <=> UDP-N-acetyl-alpha-D-glucosamine. UTP + N-Acetyl-alpha-D-glucosamine 1-phosphate <=> Diphosphate + UDP-N-acetyl-alpha-D-glucosamine (R00416, EC 2.7.7.23). Catalysed by bifunctional UDP-N-acetylglucosamine pyrophosphorylase / glucosamine-1-phosphate N-acetyltransferase: glmU.
Step 5: UDP-N-acetyl-alpha-D-glucosamine <=> UDP-N-acetyl-3-(1-carboxyvinyl)-D-glucosamine. Phosphoenolpyruvate + UDP-N-acetyl-alpha-D-glucosamine <=> UDP-N-acetyl-3-(1-carboxyvinyl)-D-glucosamine + Orthophosphate (R00660, EC 2.5.1.7). Catalysed by UDP-N-acetylglucosamine 1-carboxyvinyltransferase: PMA3_25025.
